Microbial metabolism in diverse environments - Parabacteroides merdae
KEGG pathway pmer01120
Organism: Parabacteroides merdae (Prokaryotes > Bacteria > Bacteroidota > Parabacteroides)
Genes are placed on KEGG's reference pathway by orthology. The organism may not use every step.
Class: Pathway map

Pentose phosphate pathway (Pentose phosphate cycle) (module M00004, complete in this genome):
1) beta-D-Glucose 6-phosphate <=> D-Glucono-1,5-lactone 6-phosphate. beta-D-Glucose 6-phosphate + NADP+ <=> D-Glucono-1,5-lactone 6-phosphate + NADPH + H+ (R02736, EC 1.1.1.363, 1.1.1.49). Catalysed by glucose-6-phosphate 1-dehydrogenase: zwf (INE87_01198). Alternatively: beta-D-Glucose 6-phosphate + NAD+ <=> D-Glucono-1,5-lactone 6-phosphate + NADH + H+ (R10907, EC 1.1.1.363). Catalysed by glucose-6-phosphate 1-dehydrogenase: zwf.
2) D-Glucono-1,5-lactone 6-phosphate <=> 6-Phospho-D-gluconate. D-Glucono-1,5-lactone 6-phosphate + H2O <=> 6-Phospho-D-gluconate (R02035, EC 3.1.1.31). Catalysed by 6-phosphogluconolactonase: INE87_01197; 6-phosphogluconolactonase: pgl_1 (INE87_00737), pgl_2 (INE87_01811).
3) 6-Phospho-D-gluconate <=> D-Ribulose 5-phosphate. 6-Phospho-D-gluconate + NADP+ <=> D-Ribulose 5-phosphate + CO2 + NADPH + H+ (R01528, EC 1.1.1.44). Catalysed by 6-phosphogluconate dehydrogenase: gnd (INE87_01199). Alternatively: 6-Phospho-D-gluconate + NAD+ <=> D-Ribulose 5-phosphate + CO2 + NADH + H+ (R10221, EC 1.1.1.343). Catalysed by 6-phosphogluconate dehydrogenase: gnd.
4) D-Ribulose 5-phosphate <=> D-Xylulose 5-phosphate (R01529, EC 5.1.3.1). Catalysed by ribulose-phosphate 3-epimerase: rpe (INE87_00212).
5) From the product of step 3: D-Ribulose 5-phosphate <=> D-Ribose 5-phosphate. D-Ribose 5-phosphate <=> D-Ribulose 5-phosphate (R01056, EC 5.3.1.6). Catalysed by ribose 5-phosphate isomerase B: rpiB (INE87_01217).
6) D-Ribose 5-phosphate + D-Xylulose 5-phosphate <=> Sedoheptulose 7-phosphate + D-Glyceraldehyde 3-phosphate. Sedoheptulose 7-phosphate + D-Glyceraldehyde 3-phosphate <=> D-Ribose 5-phosphate + D-Xylulose 5-phosphate (R01641, EC 2.2.1.1). Catalysed by transketolase: tkt (INE87_01216).
7) Sedoheptulose 7-phosphate + D-Glyceraldehyde 3-phosphate <=> D-Erythrose 4-phosphate + D-Fructose 6-phosphate (R08575, EC 2.2.1.2). Catalysed by transaldolase: tal (INE87_02201).
8) D-Erythrose 4-phosphate + D-Xylulose 5-phosphate <=> D-Fructose 6-phosphate + D-Glyceraldehyde 3-phosphate. D-Fructose 6-phosphate + D-Glyceraldehyde 3-phosphate <=> D-Erythrose 4-phosphate + D-Xylulose 5-phosphate (R01067, EC 2.2.1.1). Catalysed by transketolase: tkt.
9) D-Fructose 6-phosphate <=> alpha-D-Glucose 6-phosphate. alpha-D-Glucose 6-phosphate <=> D-Fructose 6-phosphate (R13199, EC 5.3.1.9). Catalysed by glucose-6-phosphate isomerase: pgi (INE87_01423).
10) alpha-D-Glucose 6-phosphate <=> beta-D-Glucose 6-phosphate (R02739, EC 5.3.1.9). Catalysed by glucose-6-phosphate isomerase: pgi.

Galacturonate degradation, bacteria, galacturonate => pyruvate + glyceraldehyde-3P (module M00631, complete in this genome):
1) D-Galacturonate <=> D-Tagaturonate (R01983, EC 5.3.1.12). Catalysed by glucuronate isomerase: uxaC (INE87_02798).
2) D-Tagaturonate <=> D-Altronate. D-Altronate + NAD+ <=> D-Tagaturonate + NADH + H+ (R02555, EC 1.1.1.58). Catalysed by tagaturonate reductase: uxaB (INE87_02743).
3) D-Altronate <=> 2-Dehydro-3-deoxy-D-gluconate. D-Altronate <=> 2-Dehydro-3-deoxy-D-gluconate + H2O (R01540, EC 4.2.1.7). Catalysed by altronate hydrolase: uxaA (INE87_02742).
4) 2-Dehydro-3-deoxy-D-gluconate <=> 2-Dehydro-3-deoxy-6-phospho-D-gluconate. ATP + 2-Dehydro-3-deoxy-D-gluconate <=> ADP + 2-Dehydro-3-deoxy-6-phospho-D-gluconate (R01541, EC 2.7.1.45). Catalysed by 2-dehydro-3-deoxygluconokinase: INE87_02800.
5) 2-Dehydro-3-deoxy-6-phospho-D-gluconate <=> Pyruvate + D-Glyceraldehyde 3-phosphate. 2-Dehydro-3-deoxy-6-phospho-D-gluconate <=> D-Glyceraldehyde 3-phosphate + Pyruvate (R05605, EC 4.1.2.14). Catalysed by 2-dehydro-3-deoxyphosphogluconate aldolase / (4S)-4-hydroxy-2-oxoglutarate aldolase: eda (INE87_02799).

Phosphate acetyltransferase-acetate kinase pathway, acetyl-CoA => acetate (module M00579, complete in this genome):
1) Acetyl-CoA <=> Acetyl phosphate. Acetyl-CoA + Orthophosphate <=> CoA + Acetyl phosphate (R00230, EC 2.3.1.8). Catalysed by phosphate acetyltransferase: pta (INE87_02918).
2) Acetyl phosphate <=> Acetate. ATP + Acetate <=> ADP + Acetyl phosphate (R00315, EC 2.7.2.1). Catalysed by acetate kinase: ackA (INE87_02919).

CAM (Crassulacean acid metabolism), light (module M00169, complete in this genome):
1) (S)-Malate <=> Pyruvate + CO2. (S)-Malate + NADP+ <=> Pyruvate + CO2 + NADPH + H+ (R00216, EC 1.1.1.40). Catalysed by malate dehydrogenase (oxaloacetate-decarboxylating)(NADP+): maeB (INE87_01000).
2) Pyruvate <=> Phosphoenolpyruvate. ATP + Pyruvate + Orthophosphate <=> AMP + Phosphoenolpyruvate + Diphosphate (R00206, EC 2.7.9.1). Catalysed by pyruvate, orthophosphate dikinase: ppdK (INE87_00817).

Reductive citrate cycle (Arnon-Buchanan cycle) (module M00173, partly present):
1) Acetyl-CoA <=> Pyruvate. 2 Reduced ferredoxin + Acetyl-CoA + CO2 + 2 H+ <=> 2 Oxidized ferredoxin + Pyruvate + CoA (R01196, EC 1.2.7.1, 1.2.7.11). Catalysed by 2-oxoglutarate/2-oxoacid ferredoxin oxidoreductase subunit alpha: korA_1 (INE87_00121), korA_2 (INE87_02453); 2-oxoglutarate/2-oxoacid ferredoxin oxidoreductase subunit beta: korB_1 (INE87_00119), korB_2 (INE87_02452); pyruvate-ferredoxin/flavodoxin oxidoreductase: INE87_01039. Alternatively: Pyruvate + CoA + Oxidized flavodoxin <=> Acetyl-CoA + CO2 + Reduced flavodoxin (R10866, EC 1.2.8.1). Catalysed by pyruvate-ferredoxin/flavodoxin oxidoreductase: INE87_01039.
2) Pyruvate <=> Phosphoenolpyruvate. Reaction R00206 (ppdK), as in step 2 of module M00169.
3) Phosphoenolpyruvate <=> Oxaloacetate. Reaction R00345. No gene is listed for this step.
Alternative to steps 2-3: Pyruvate <=> Oxaloacetate. ATP + Pyruvate + HCO3- <=> ADP + Orthophosphate + Oxaloacetate (R00344, EC 6.4.1.1). Catalysed by pyruvate carboxylase subunit B: cfiA_2 (INE87_02290).
4) Oxaloacetate <=> (S)-Malate. (S)-Malate + NAD+ <=> Oxaloacetate + NADH + H+ (R00342, EC 1.1.1.37). Catalysed by malate dehydrogenase: mdh_1 (INE87_00517), mdh_2 (INE87_03610).
5) (S)-Malate <=> Fumarate. (S)-Malate <=> Fumarate + H2O (R01082, EC 4.2.1.2). Catalysed by fumarate hydratase, class I: fumA (INE87_02352).
6) Fumarate <=> Succinate. Quinone + Succinate <=> Hydroquinone + Fumarate (R02164, EC 1.3.5.1). Catalysed by succinate dehydrogenase flavoprotein subunit: frdA (INE87_02845); succinate dehydrogenase iron-sulfur subunit: frdB (INE87_02846); succinate dehydrogenase cytochrome b subunit: INE87_02844.
7) Succinate <=> Succinyl-CoA. Reaction R00405. No gene is listed for this step.
8) Succinyl-CoA <=> 2-Oxoglutarate. 2 Reduced ferredoxin + Succinyl-CoA + CO2 + 2 H+ <=> 2 Oxidized ferredoxin + 2-Oxoglutarate + CoA (R01197, EC 1.2.7.11, 1.2.7.3). Catalysed by 2-oxoglutarate/2-oxoacid ferredoxin oxidoreductase subunit alpha: korA_1, korA_2; 2-oxoglutarate/2-oxoacid ferredoxin oxidoreductase subunit beta: korB_1, korB_2; 2-oxoglutarate ferredoxin oxidoreductase subunit delta: INE87_00122; 2-oxoglutarate ferredoxin oxidoreductase subunit gamma: padE (INE87_00118).
9) 2-Oxoglutarate <=> Isocitrate. Isocitrate + NADP+ <=> 2-Oxoglutarate + CO2 + NADPH + H+ (R00267, EC 1.1.1.42). Catalysed by isocitrate dehydrogenase: icd (INE87_00970).
10) Isocitrate <=> cis-Aconitate. Isocitrate <=> cis-Aconitate + H2O (R01900, EC 4.2.1.3). Catalysed by aconitate hydratase: acnA (INE87_00971).
11) cis-Aconitate <=> Citrate. Citrate <=> cis-Aconitate + H2O (R01325, EC 4.2.1.3). Catalysed by aconitate hydratase: acnA.
12) Citrate <=> (3S)-Citryl-CoA. Reaction R01322. No gene is listed for this step.
13) (3S)-Citryl-CoA <=> Oxaloacetate + Acetyl-CoA. Reaction R00354. No gene is listed for this step.

Reductive pentose phosphate cycle (Calvin cycle) (module M00165, partly present):
1) CO2 + D-Ribulose 1,5-bisphosphate <=> 3-Phospho-D-glycerate. Reaction R00024. No gene is listed for this step.
2) 3-Phospho-D-glycerate <=> 3-Phospho-D-glyceroyl phosphate. ATP + 3-Phospho-D-glycerate <=> ADP + 3-Phospho-D-glyceroyl phosphate (R01512, EC 2.7.2.3). Catalysed by phosphoglycerate kinase: pgk (INE87_01167).
3) 3-Phospho-D-glyceroyl phosphate <=> D-Glyceraldehyde 3-phosphate. D-Glyceraldehyde 3-phosphate + Orthophosphate + NAD+ <=> 3-Phospho-D-glyceroyl phosphate + NADH + H+ (R01061, EC 1.2.1.12). Catalysed by glyceraldehyde 3-phosphate dehydrogenase (phosphorylating): gapA (INE87_01623).
4) D-Glyceraldehyde 3-phosphate <=> Glycerone phosphate (R01015, EC 5.3.1.1). Catalysed by triosephosphate isomerase (TIM): tpiA (INE87_02296).
5) D-Glyceraldehyde 3-phosphate + Glycerone phosphate <=> D-Fructose 1,6-bisphosphate. D-Fructose 1,6-bisphosphate <=> Glycerone phosphate + D-Glyceraldehyde 3-phosphate (R01068, EC 4.1.2.13). Catalysed by fructose-bisphosphate aldolase, class II: fda (INE87_01586); fructose-bisphosphate aldolase, class I: fbaB_2 (INE87_01397).
6) D-Fructose 1,6-bisphosphate <=> D-Fructose 6-phosphate. D-Fructose 1,6-bisphosphate + H2O <=> D-Fructose 6-phosphate + Orthophosphate (R00762, EC 3.1.3.11). Catalysed by fructose-1,6-bisphosphatase III: fbp (INE87_01478).
7) D-Fructose 6-phosphate + D-Glyceraldehyde 3-phosphate <=> D-Erythrose 4-phosphate + D-Xylulose 5-phosphate. Reaction R01067 (tkt), as in step 8 of module M00004.
8) D-Erythrose 4-phosphate + Glycerone phosphate <=> Sedoheptulose 1,7-bisphosphate. Sedoheptulose 1,7-bisphosphate <=> Glycerone phosphate + D-Erythrose 4-phosphate (R01829, EC 4.1.2.13). Catalysed by fructose-bisphosphate aldolase, class II: fda; fructose-bisphosphate aldolase, class I: fbaB_2.
9) From the product of step 7: D-Erythrose 4-phosphate + D-Fructose 6-phosphate <=> Sedoheptulose 7-phosphate + D-Glyceraldehyde 3-phosphate. Reaction R08575 (tal), as in step 7 of module M00004.
10) From the product of step 8: Sedoheptulose 1,7-bisphosphate <=> Sedoheptulose 7-phosphate. Reaction R01845. No gene is listed for this step.
11) Sedoheptulose 7-phosphate + D-Glyceraldehyde 3-phosphate <=> D-Ribose 5-phosphate + D-Xylulose 5-phosphate. Reaction R01641 (tkt), as in step 6 of module M00004.
12) D-Ribose 5-phosphate <=> D-Ribulose 5-phosphate. Reaction R01056 (rpiB), as in step 5 of module M00004.
13) From the product of step 11: D-Xylulose 5-phosphate <=> D-Ribulose 5-phosphate. Reaction R01529 (rpe), as in step 4 of module M00004.
14) D-Ribulose 5-phosphate <=> D-Ribulose 1,5-bisphosphate. Reaction R01523. No gene is listed for this step.

Further reactions:
Acetyl-CoA <=> Malonyl-CoA. ATP + Acetyl-CoA + HCO3- <=> ADP + Orthophosphate + Malonyl-CoA (R00742, EC 6.4.1.2). Catalysed by acetyl-CoA carboxylase, biotin carboxylase subunit: accC (INE87_02255).
Propanoyl-CoA <=> (S)-Methylmalonyl-CoA. ATP + Propanoyl-CoA + HCO3- <=> ADP + Orthophosphate + (S)-Methylmalonyl-CoA (R01859, EC 6.4.1.3). Catalysed by propionyl-CoA carboxylase beta subunit: pccB_2 (INE87_02253).
(S)-Methylmalonyl-CoA <=> (R)-Methylmalonyl-CoA. (R)-Methylmalonyl-CoA <=> (S)-Methylmalonyl-CoA (R02765, EC 5.1.99.1). Catalysed by methylmalonyl-CoA/ethylmalonyl-CoA epimerase: epi (INE87_01409).
(R)-Methylmalonyl-CoA <=> Succinyl-CoA (R00833, EC 5.4.99.2). Catalysed by methylmalonyl-CoA mutase: mutB (INE87_01820), INE87_01821.
(2S)-Ethylmalonyl-CoA <=> (2R)-Ethylmalonyl-CoA (R09979, EC 5.1.99.1). Catalysed by methylmalonyl-CoA/ethylmalonyl-CoA epimerase: epi.
Oxaloacetate + Acetyl-CoA <=> Citrate. Citrate + CoA <=> Acetyl-CoA + H2O + Oxaloacetate (R00351, EC 2.3.3.1, 2.3.3.5). Catalysed by citrate synthase: gltA (INE87_00969).
Isocitrate <=> Oxalosuccinate. Isocitrate + NADP+ <=> Oxalosuccinate + NADPH + H+ (R01899, EC 1.1.1.42). Catalysed by isocitrate dehydrogenase: icd.
Oxalosuccinate <=> 2-Oxoglutarate. Oxalosuccinate <=> 2-Oxoglutarate + CO2 (R00268, EC 1.1.1.42). Catalysed by isocitrate dehydrogenase: icd.
2-Oxoglutarate <=> L-Glutamate. L-Glutamate + NADP+ + H2O <=> 2-Oxoglutarate + Ammonia + NADPH + H+ (R00248, EC 1.4.1.13, 1.4.1.4). Catalysed by glutamate dehydrogenase (NADP+): gdhB (INE87_03537), gdhA (INE87_03547); glutamate synthase (NADPH) large chain: gltB (INE87_00359); glutamate synthase (NADPH) small chain: gltD_1 (INE87_00358), gltD_2 (INE87_02036).
Glycine <=> L-Serine. 5,10-Methylenetetrahydrofolate + Glycine + H2O <=> Tetrahydrofolate + L-Serine (R00945, EC 2.1.2.1). Catalysed by glycine hydroxymethyltransferase: glyA (INE87_00614).
D-Glycerate <=> 2-Phospho-D-glycerate. D-Glycerate + ATP <=> 2-Phospho-D-glycerate + ADP (R08572, EC 2.7.1.165). Catalysed by glycerate 2-kinase: garK (INE87_01200).
2-Phospho-D-glycerate <=> Phosphoenolpyruvate. 2-Phospho-D-glycerate <=> Phosphoenolpyruvate + H2O (R00658, EC 4.2.1.11). Catalysed by enolase 1/2/3: eno (INE87_03211).
Phenylacetic acid <=> Phenylacetyl-CoA. ATP + Phenylacetic acid + CoA <=> AMP + Diphosphate + Phenylacetyl-CoA (R02539, EC 6.2.1.30). Catalysed by phenylacetate-CoA ligase: INE87_01021.
Acetate <=> Acetyl-CoA. ATP + Acetate + CoA <=> AMP + Diphosphate + Acetyl-CoA (R00235, EC 6.2.1.1). Catalysed by acetyl-CoA synthetase: acsA (INE87_01878).
Formate + Tetrahydrofolate <=> 10-Formyltetrahydrofolate. Tetrahydrofolate + Formate + ATP <=> ADP + Orthophosphate + 10-Formyltetrahydrofolate (R00943, EC 6.3.4.3). Catalysed by formate--tetrahydrofolate ligase: fhs (INE87_00964).
10-Formyltetrahydrofolate <=> 5,10-Methenyltetrahydrofolate. 5,10-Methenyltetrahydrofolate + H2O <=> 10-Formyltetrahydrofolate + H+ (R01655, EC 3.5.4.9). Catalysed by methylenetetrahydrofolate dehydrogenase (NADP+) / methenyltetrahydrofolate cyclohydrolase: folD (INE87_00022).
5,10-Methenyltetrahydrofolate <=> 5,10-Methylenetetrahydrofolate. 5,10-Methylenetetrahydrofolate + NADP+ <=> 5,10-Methenyltetrahydrofolate + NADPH (R01220, EC 1.5.1.5). Catalysed by methylenetetrahydrofolate dehydrogenase (NADP+) / methenyltetrahydrofolate cyclohydrolase: folD.
5,10-Methylenetetrahydrofolate <=> 5-Methyltetrahydrofolate. 5-Methyltetrahydrofolate + NAD+ <=> 5,10-Methylenetetrahydrofolate + NADH + H+ (R07168, EC 1.5.1.54). Catalysed by methylenetetrahydrofolate reductase (NADH): metF (INE87_01042).
(2R)-O-Phospho-3-sulfolactate <=> (2R)-3-Sulfolactate. (2R)-O-Phospho-3-sulfolactate + H2O <=> (2R)-3-Sulfolactate + Orthophosphate (R05789, EC 3.1.3.71). Catalysed by 2-phosphosulfolactate phosphatase: INE87_01684.
(2R)-3-Sulfolactate <=> 3-Sulfopyruvate. (2R)-3-Sulfolactate + NAD+ <=> 3-Sulfopyruvate + NADH + H+ (R07136, EC 1.1.1.37). Catalysed by malate dehydrogenase: mdh_1, mdh_2.
D-Galactonate <=> 2-Dehydro-3-deoxy-D-galactonate. D-Galactonate <=> 2-Dehydro-3-deoxy-D-galactonate + H2O (R03033, EC 4.2.1.6). Catalysed by galactonate dehydratase: INE87_02701.
L-Aspartate <=> 4-Phospho-L-aspartate. ATP + L-Aspartate <=> ADP + 4-Phospho-L-aspartate (R00480, EC 2.7.2.4). Catalysed by aspartate kinase: lysC_1 (INE87_00854), lysC_2 (INE87_03582); bifunctional aspartokinase / homoserine dehydrogenase 1: thrA (INE87_01483).
4-Phospho-L-aspartate <=> L-Aspartate 4-semialdehyde. L-Aspartate 4-semialdehyde + Orthophosphate + NADP+ <=> 4-Phospho-L-aspartate + NADPH + H+ (R02291, EC 1.2.1.11). Catalysed by aspartate-semialdehyde dehydrogenase: asd_2 (INE87_02867).
D-Fructose 6-phosphate <=> D-Fructose 1,6-bisphosphate. ATP + D-Fructose 6-phosphate <=> ADP + D-Fructose 1,6-bisphosphate (R00756, EC 2.7.1.11). Catalysed by 6-phosphofructokinase 1: pfkA_1 (INE87_00719), pfkA_2 (INE87_01974); ATP-dependent phosphofructokinase / diphosphate-dependent phosphofructokinase: pfkA2 (INE87_02485).
Oxaloacetate <=> Phosphoenolpyruvate. ATP + Oxaloacetate <=> ADP + Phosphoenolpyruvate + CO2 (R00341, EC 4.1.1.49). Catalysed by phosphoenolpyruvate carboxykinase (ATP): pckA (INE87_02449).
Sulfate <=> Adenylyl sulfate. ATP + Sulfate <=> Diphosphate + Adenylyl sulfate (R00529, EC 2.7.7.4). Catalysed by sulfate adenylyltransferase subunit 1: cysN (INE87_00452); sulfate adenylyltransferase subunit 2: cysD (INE87_00451).
Adenylyl sulfate <=> 3'-Phosphoadenylyl sulfate. ATP + Adenylyl sulfate <=> ADP + 3'-Phosphoadenylyl sulfate (R00509, EC 2.7.1.25). Catalysed by adenylylsulfate kinase: INE87_00450.
(Z)-But-2-ene-1,2,3-tricarboxylate <=> (2S,3R)-3-Hydroxybutane-1,2,3-tricarboxylate. (2S,3R)-3-Hydroxybutane-1,2,3-tricarboxylate <=> (Z)-But-2-ene-1,2,3-tricarboxylate + H2O (R04425, EC 4.2.1.99). Catalysed by aconitate hydratase A / 2-methylisocitrate dehydratase: acnA.
Acetate <=> Acetyl-CoA. ATP + Acetate + CoA <=> ADP + Acetyl-CoA + Orthophosphate (R00229, EC 6.2.1.13). Catalysed by acetate---CoA ligase (ADP-forming): pat (INE87_00818).
Glycolaldehyde <=> Glycolate. Glycolaldehyde + NAD+ + H2O <=> Glycolate + NADH + H+ (R01333, EC 1.2.1.21). Catalysed by lactaldehyde dehydrogenase / glycolaldehyde dehydrogenase: aldA (INE87_00693).
Pyruvate <=> Phosphoenolpyruvate. ATP + Pyruvate <=> ADP + Phosphoenolpyruvate (R00200, EC 2.7.1.40). Catalysed by pyruvate kinase: pyk (INE87_02969).
Phosphonoacetaldehyde <=> Acetaldehyde. Phosphonoacetaldehyde + H2O <=> Acetaldehyde + Orthophosphate (R00747, EC 3.11.1.1). Catalysed by phosphonoacetaldehyde hydrolase: phnX (INE87_02489).
Pyruvate <=> Acetyl-CoA. Pyruvate + CoA + NAD+ <=> Acetyl-CoA + CO2 + NADH + H+ (R00209, EC 1.2.1.104). Catalysed by dihydrolipoyl dehydrogenase: lpd (INE87_00500), INE87_02580.
Pyruvate <=> Acetyl-CoA. Acetyl-CoA + Formate <=> CoA + Pyruvate (R00212, EC 2.3.1.54). Catalysed by formate C-acetyltransferase: pflB (INE87_03069).
L-Glutamate <=> L-Glutamine. 2 L-Glutamate + NADP+ <=> L-Glutamine + 2-Oxoglutarate + NADPH + H+ (R00114, EC 1.4.1.13). Catalysed by glutamate synthase (NADPH) large chain: gltB; glutamate synthase (NADPH) small chain: gltD_1, gltD_2.
2-Oxoglutarate <=> Succinyl-CoA. 2-Oxoglutarate + CoA + NAD+ <=> Succinyl-CoA + CO2 + NADH + H+ (R08549, EC 1.2.1.105). Catalysed by dihydrolipoyl dehydrogenase: lpd, INE87_02580; 2-oxoglutarate dehydrogenase E2 component (dihydrolipoamide succinyltransferase): pdhC (INE87_00498).
L-Glutamate <=> 4-Aminobutanoate. L-Glutamate <=> 4-Aminobutanoate + CO2 (R00261, EC 4.1.1.15). Catalysed by glutamate decarboxylase: gadB (INE87_02638).
L-Glutamate <=> L-Glutamyl-tRNA(Glu). tRNA(Glu) + L-Glutamate + ATP <=> L-Glutamyl-tRNA(Glu) + Diphosphate + AMP (R05578, EC 6.1.1.17). Catalysed by glutamyl-tRNA synthetase: gltX (INE87_03488).
Hydroxymethylbilane <=> Uroporphyrinogen III. Hydroxymethylbilane <=> Uroporphyrinogen III + H2O (R03165, EC 4.2.1.75). Catalysed by uroporphyrinogen-III synthase: INE87_02554.
3-Phospho-D-glycerate <=> 3-Phosphonooxypyruvate. 3-Phospho-D-glycerate + NAD+ <=> 3-Phosphonooxypyruvate + NADH + H+ (R01513, EC 1.1.1.95). Catalysed by D-3-phosphoglycerate dehydrogenase / 2-oxoglutarate reductase: INE87_01721.
Glycerone phosphate <=> Methylglyoxal. Glycerone phosphate <=> Methylglyoxal + Orthophosphate (R01016, EC 4.2.3.3). Catalysed by methylglyoxal synthase: mgsA_1 (INE87_00715), mgsA_2 (INE87_03241).
D-Fructose 6-phosphate <=> D-Fructose 1,6-bisphosphate. Diphosphate + D-Fructose 6-phosphate <=> Orthophosphate + D-Fructose 1,6-bisphosphate (R00764, EC 2.7.1.90). Catalysed by diphosphate-dependent phosphofructokinase: pfp (INE87_01524); ATP-dependent phosphofructokinase / diphosphate-dependent phosphofructokinase: pfkA2.
D-Ribose 5-phosphate <=> 5-Phospho-alpha-D-ribose 1-diphosphate. ATP + D-Ribose 5-phosphate <=> AMP + 5-Phospho-alpha-D-ribose 1-diphosphate (R01049, EC 2.7.6.1). Catalysed by ribose-phosphate pyrophosphokinase: prs (INE87_01933).
Glutaconyl-1-CoA <=> Crotonoyl-CoA. Glutaconyl-1-CoA <=> Crotonoyl-CoA + CO2 (R03028, EC 1.3.8.6, 7.2.4.5). Catalysed by carboxybiotin decarboxylase: gcdB_1 (INE87_01413), gcdB_2 (INE87_02291); glutaconyl-CoA/methylmalonyl-CoA decarboxylase subunit gamma: INE87_01412.
L-Serine <=> O-Acetyl-L-serine. L-Serine + Acetyl-CoA <=> O-Acetyl-L-serine + CoA (R00586, EC 2.3.1.30). Catalysed by serine O-acetyltransferase: INE87_00411, INE87_00698, INE87_02546.
Hydrogen sulfide + O-Acetyl-L-serine <=> Acetate + L-Cysteine. O-Acetyl-L-serine + Hydrogen sulfide <=> L-Cysteine + Acetate (R00897, EC 2.5.1.47). Catalysed by cysteine synthase: cysK1 (INE87_01127).
L-Serine <=> 5,10-Methylenetetrahydromethanopterin. L-Serine + 5,6,7,8-Tetrahydromethanopterin <=> 5,10-Methylenetetrahydromethanopterin + Glycine + H2O (R09099, EC 2.1.2.1). Catalysed by glycine hydroxymethyltransferase: glyA.
2-Phospho-D-glycerate <=> 3-Phospho-D-glycerate (R01518, EC 5.4.2.11, 5.4.2.12). Catalysed by 2,3-bisphosphoglycerate-dependent phosphoglycerate mutase: gpmA (INE87_00722); 2,3-bisphosphoglycerate-independent phosphoglycerate mutase: gpmI (INE87_02992); 2,3-bisphosphoglycerate-independent phosphoglycerate mutase: INE87_01484.
alpha-D-Glucose 6-phosphate <=> beta-D-Fructose 6-phosphate (R02740, EC 5.3.1.9). Catalysed by glucose-6-phosphate isomerase: pgi.
L-Aspartate 4-semialdehyde <=> (2S,4S)-4-Hydroxy-2,3,4,5-tetrahydrodipicolinate. L-Aspartate 4-semialdehyde + Pyruvate <=> (2S,4S)-4-Hydroxy-2,3,4,5-tetrahydrodipicolinate + H2O (R10147, EC 4.3.3.7). Catalysed by 4-hydroxy-tetrahydrodipicolinate synthase: dapA (INE87_00457).
Ammonia <=> L-Glutamine. ATP + L-Glutamate + Ammonia <=> ADP + Orthophosphate + L-Glutamine (R00253, EC 6.3.1.2). Catalysed by glutamine synthetase: glnA_1 (INE87_00348), glnA_2 (INE87_01937), glnA_3 (INE87_03568).
3'-Phosphoadenylyl sulfate <=> Adenylyl sulfate. 3'-Phosphoadenylyl sulfate + H2O <=> Adenylyl sulfate + Orthophosphate (R00508, EC 3.1.3.7). Catalysed by 3'(2'), 5'-bisphosphate nucleotidase: cysQ (INE87_00447); bifunctional oligoribonuclease and PAP phosphatase NrnA: nrnA (INE87_00214).
Hydrogen sulfide <=> Polysulfide. n Hydrogen sulfide + n Quinone <=> Polysulfide + n Hydroquinone (R10152, EC 1.8.5.4). Catalysed by sulfide:quinone oxidoreductase: INE87_02235.
UDP-glucose <=> UDP-glucuronate. UDP-glucose + H2O + 2 NAD+ <=> UDP-glucuronate + 2 NADH + 2 H+ (R00286, EC 1.1.1.22). Catalysed by UDPglucose 6-dehydrogenase: ugd (INE87_00407), tuaD (INE87_02404).
O-Phospho-L-serine <=> L-Serine. O-Phospho-L-serine + H2O <=> L-Serine + Orthophosphate (R00582, EC 3.1.3.3). Catalysed by phosphoserine phosphatase: serB2 (INE87_00650).
(R)-Lactate <=> Pyruvate. (R)-Lactate + NAD+ <=> Pyruvate + NADH + H+ (R00704, EC 1.1.1.28). Catalysed by D-lactate dehydrogenase: ldhA (INE87_00445).
D-Fructose 1-phosphate <=> Glycerone phosphate. D-Fructose 1-phosphate <=> Glycerone phosphate + D-Glyceraldehyde (R02568, EC 4.1.2.13). Catalysed by fructose-bisphosphate aldolase, class II: fda; fructose-bisphosphate aldolase, class I: fbaB_2.
D-Glucose 1-phosphate <=> alpha-D-Glucose. D-Glucose 1-phosphate + H2O <=> alpha-D-Glucose + Orthophosphate (R00947, EC 3.1.3.10). Catalysed by glucose-1-phosphatase: INE87_01132.
alpha-D-Glucose <=> beta-D-Glucose (R01602, EC 5.1.3.3). Catalysed by aldose 1-epimerase: mro_1 (INE87_01212), mro_2 (INE87_01965).
beta-D-Glucose <=> beta-D-Glucose 6-phosphate. ATP + beta-D-Glucose <=> ADP + beta-D-Glucose 6-phosphate (R01600, EC 2.7.1.2). Catalysed by glucokinase: glcK (INE87_01952).
alpha-D-Glucose <=> alpha-D-Glucose 6-phosphate. ATP + alpha-D-Glucose <=> ADP + alpha-D-Glucose 6-phosphate (R01786, EC 2.7.1.2). Catalysed by glucokinase: glcK.
D-Glucose 1-phosphate <=> alpha-D-Glucose 6-phosphate (R00959, EC 5.4.2.2). Catalysed by phosphoglucomutase: pgcA (INE87_03723).
myo-Inositol <=> 2,4,6/3,5-Pentahydroxycyclohexanone. myo-Inositol + NAD+ <=> 2,4,6/3,5-Pentahydroxycyclohexanone + NADH + H+ (R01183, EC 1.1.1.18). Catalysed by myo-inositol 2-dehydrogenase / D-chiro-inositol 1-dehydrogenase: INE87_00176.
D-Glucuronate <=> D-Fructuronate (R01482, EC 5.3.1.12). Catalysed by glucuronate isomerase: uxaC.
O-Phospho-L-homoserine <=> L-Threonine. O-Phospho-L-homoserine + H2O <=> L-Threonine + Orthophosphate (R01466, EC 4.2.3.1). Catalysed by threonine synthase: thrC (INE87_01485).
L-Threonine <=> Glycine. L-Threonine <=> Glycine + Acetaldehyde (R00751, EC 4.1.2.48). Catalysed by threonine aldolase: ltaE (INE87_01647).
L-Homoserine <=> L-Aspartate 4-semialdehyde. L-Homoserine + NAD+ <=> L-Aspartate 4-semialdehyde + NADH + H+ (R01773, EC 1.1.1.3). Catalysed by bifunctional aspartokinase / homoserine dehydrogenase 1: thrA.
L-Homoserine <=> L-Aspartate 4-semialdehyde. L-Homoserine + NADP+ <=> L-Aspartate 4-semialdehyde + NADPH + H+ (R01775, EC 1.1.1.3). Catalysed by bifunctional aspartokinase / homoserine dehydrogenase 1: thrA.
L-Homoserine <=> O-Succinyl-L-homoserine. Succinyl-CoA + L-Homoserine <=> CoA + O-Succinyl-L-homoserine (R01777, EC 2.3.1.46). Catalysed by homoserine O-succinyltransferase/O-acetyltransferase: metAA (INE87_01407).
L-Rhamnose <=> L-Rhamnulose (R02437, EC 5.3.1.14). Catalysed by L-rhamnose isomerase: rhaA (INE87_00462).
L-Rhamnulose <=> L-Rhamnulose 1-phosphate. ATP + L-Rhamnulose <=> ADP + L-Rhamnulose 1-phosphate (R03014, EC 2.7.1.5). Catalysed by rhamnulokinase: rhaB (INE87_00461).
L-Rhamnulose 1-phosphate <=> (S)-Lactaldehyde + Glycerone phosphate. L-Rhamnulose 1-phosphate <=> Glycerone phosphate + (S)-Lactaldehyde (R02263, EC 4.1.2.19). Catalysed by rhamnulose-1-phosphate aldolase: rhaD (INE87_00464).
(S)-Lactaldehyde <=> (S)-Lactate. (S)-Lactaldehyde + NAD+ + H2O <=> (S)-Lactate + NADH + H+ (R01446, EC 1.2.1.22). Catalysed by lactaldehyde dehydrogenase / glycolaldehyde dehydrogenase: aldA.
LL-2,6-Diaminoheptanedioate <=> meso-2,6-Diaminoheptanedioate (R02735, EC 5.1.1.7). Catalysed by diaminopimelate epimerase: dapF (INE87_00350).
meso-2,6-Diaminoheptanedioate <=> L-Lysine. meso-2,6-Diaminoheptanedioate <=> L-Lysine + CO2 (R00451, EC 4.1.1.20). Catalysed by diaminopimelate decarboxylase: lysA (INE87_03581).
2-Carboxy-2,5-dihydro-5-oxofuran-2-acetate <=> 2-Oxo-2,3-dihydrofuran-5-acetate. 2-Carboxy-2,5-dihydro-5-oxofuran-2-acetate <=> 2-Oxo-2,3-dihydrofuran-5-acetate + CO2 (R03470, EC 4.1.1.44). Catalysed by 4-carboxymuconolactone decarboxylase: INE87_00835.
D-Allose 6-phosphate <=> D-Allulose 6-phosphate (R09030, EC 5.3.1.6). Catalysed by ribose 5-phosphate isomerase B: rpiB.
2-Aminoethylphosphonate <=> Phosphonoacetaldehyde. 2-Aminoethylphosphonate + Pyruvate <=> Phosphonoacetaldehyde + L-Alanine (R04152, EC 2.6.1.37). Catalysed by 2-aminoethylphosphonate-pyruvate transaminase: phnW (INE87_02488).
O-Phospho-L-serine <=> 3-Phosphonooxypyruvate. O-Phospho-L-serine + 2-Oxoglutarate <=> 3-Phosphonooxypyruvate + L-Glutamate (R04173, EC 2.6.1.52). Catalysed by phosphoserine aminotransferase: serC (INE87_01722).
2,3,4,5-Tetrahydrodipicolinate <=> (2S,4S)-4-Hydroxy-2,3,4,5-tetrahydrodipicolinate. 2,3,4,5-Tetrahydrodipicolinate + NAD+ + H2O <=> (2S,4S)-4-Hydroxy-2,3,4,5-tetrahydrodipicolinate + NADH + H+ (R04198, EC 1.17.1.8). Catalysed by 4-hydroxy-tetrahydrodipicolinate reductase: dapB (INE87_02812).
2,3,4,5-Tetrahydrodipicolinate <=> (2S,4S)-4-Hydroxy-2,3,4,5-tetrahydrodipicolinate. 2,3,4,5-Tetrahydrodipicolinate + NADP+ + H2O <=> (2S,4S)-4-Hydroxy-2,3,4,5-tetrahydrodipicolinate + NADPH + H+ (R04199, EC 1.17.1.8). Catalysed by 4-hydroxy-tetrahydrodipicolinate reductase: dapB.
N-Succinyl-LL-2,6-diaminoheptanedioate <=> N-Succinyl-2-L-amino-6-oxoheptanedioate. N-Succinyl-LL-2,6-diaminoheptanedioate + 2-Oxoglutarate <=> N-Succinyl-2-L-amino-6-oxoheptanedioate + L-Glutamate (R04475, EC 2.6.1.17). Catalysed by acetylornithine/N-succinyldiaminopimelate aminotransferase: lysJ (INE87_01865).
D-Mannonate <=> 2-Dehydro-3-deoxy-D-gluconate. D-Mannonate <=> 2-Dehydro-3-deoxy-D-gluconate + H2O (R05606, EC 4.2.1.8). Catalysed by mannonate dehydratase: uxuA (INE87_03601).
1D-chiro-Inositol <=> 1-Keto-D-chiro-inositol. 1D-chiro-Inositol + NAD+ <=> 1-Keto-D-chiro-inositol + NADH + H+ (R09951, EC 1.1.1.369). Catalysed by myo-inositol 2-dehydrogenase / D-chiro-inositol 1-dehydrogenase: INE87_00176.
1-Keto-D-chiro-inositol <=> 2,4,6/3,5-Pentahydroxycyclohexanone (R09952, EC 5.3.99.11). Catalysed by 2-keto-myo-inositol isomerase: iolI (INE87_02912).
scyllo-Inositol <=> 2,4,6/3,5-Pentahydroxycyclohexanone. scyllo-Inositol + NADP+ <=> 2,4,6/3,5-Pentahydroxycyclohexanone + NADPH + H+ (R09954, EC 1.1.1.-). Catalysed by scyllo-inositol 2-dehydrogenase (NADP+): iolU_2 (INE87_01683).

Other genes on the map:
kduI (INE87_03138): 4-deoxy-L-threo-5-hexosulose-uronate ketol-isomerase [K01815; EC 5.3.1.17]
INE87_00353: Cupin domain protein [K26933; EC 4.2.99.25]

Modules complete in this genome:
Pentose phosphate pathway (Pentose phosphate cycle) (M00004)
Pentose phosphate pathway, oxidative phase, glucose-6P => ribulose-5P (M00006)
Pentose phosphate pathway, non-oxidative phase, fructose-6P => ribose-5P (M00007)
Galacturonate degradation, bacteria, galacturonate => pyruvate + glyceraldehyde-3P (M00631)
Phosphate acetyltransferase-acetate kinase pathway, acetyl-CoA => acetate (M00579)
CAM (Crassulacean acid metabolism), light (M00169)

Related pathways:
Glycolysis / Gluconeogenesis; Citrate cycle (TCA cycle); Pentose phosphate pathway; Fructose and mannose metabolism; Purine metabolism; Glycine, serine and threonine metabolism; Lysine biosynthesis; Lysine degradation; Tyrosine metabolism; Phenylalanine metabolism; Benzoate degradation; Phosphonate and phosphinate metabolism; Inositol phosphate metabolism; Pyruvate metabolism; Glyoxylate and dicarboxylate metabolism; Methane metabolism; Carbon fixation by Calvin cycle; Other carbon fixation pathways; Vitamin B6 metabolism; Nicotinate and nicotinamide metabolism; Nitrogen metabolism; Sulfur metabolism
